A KEGG organism pathway
Organism: Staphylococcus lugdunensis N920143 (Prokaryotes > Bacteria > Bacilli > Staphylococcus)
Derived from the reference map by orthology, which does not show that the pathway is active here.

[Genes]
  SLUG_00250: conserved hypothetical protein [K12373; EC 3.2.1.52]
  SLUG_08830: putative phage cell wall-associated hydrolase [K23989; EC 3.2.1.96]
  atl (SLUG_18190): bifunctional autolysin precursor [K13714; EC 3.5.1.28, 3.2.1.96]

Name of this pathway: Other glycan degradation - Staphylococcus lugdunensis N920143
KEGG pathway sln00511
Class: Metabolism > Glycan biosynthesis and metabolism
